Carbon metabolism - Acinetobacter sp. C32I
KEGG pathway accx01200
Organism: Acinetobacter sp. C32I
Derived from the reference map by orthology, which does not show that the pathway is active here.
Only part of this genome's gene assignments is listed here.
Class: Pathway map

[Reactions]
- Acetyl-CoA => Malonyl-CoA. ATP + Acetyl-CoA + HCO3- <=> ADP + Orthophosphate + Malonyl-CoA (R00742, EC 6.4.1.2). Catalysed by acetyl-CoA carboxylase, biotin carboxylase subunit: accC (NDN13_03480); acetyl-CoA carboxylase carboxyl transferase subunit beta: accD (NDN13_17735).
- Fumarate <=> (S)-Malate. (S)-Malate <=> Fumarate + H2O (R01082, EC 4.2.1.2). Catalysed by fumarate hydratase, class II: fumC (NDN13_03670).
- Phosphoenolpyruvate => Oxaloacetate. Orthophosphate + Oxaloacetate <=> H2O + Phosphoenolpyruvate + CO2 (R00345, EC 4.1.1.31). Catalysed by phosphoenolpyruvate carboxylase: ppc (NDN13_14210).
- Succinate <=> Succinyl-CoA. ATP + Succinate + CoA <=> ADP + Orthophosphate + Succinyl-CoA (R00405, EC 6.2.1.5). Catalysed by succinyl-CoA synthetase alpha subunit: sucD (NDN13_18780); succinyl-CoA synthetase beta subunit: sucC (NDN13_18775).
- D-Glyceraldehyde 3-phosphate <=> Glycerone phosphate (R01015, EC 5.3.1.1). Catalysed by triosephosphate isomerase (TIM): tpiA (NDN13_16240).
- D-Ribose 5-phosphate <=> D-Ribulose 5-phosphate (R01056, EC 5.3.1.6). Catalysed by ribose 5-phosphate isomerase A: rpiA (NDN13_05590).
- Glycine => Ammonia. Glycine + Tetrahydrofolate + NAD+ <=> 5,10-Methylenetetrahydrofolate + Ammonia + CO2 + NADH + H+ (R01221, EC 1.4.1.27). Catalysed by dihydrolipoyl dehydrogenase: lpdA (NDN13_18770).
- Acetyl phosphate <=> Acetyl-CoA. Acetyl-CoA + Orthophosphate <=> CoA + Acetyl phosphate (R00230, EC 2.3.1.8). Catalysed by phosphate acetyltransferase: pta (NDN13_11805).
- Dihydrolipoylprotein => Lipoylprotein. Dihydrolipoylprotein + NAD+ <=> Lipoylprotein + NADH + H+ (R03815, EC 1.8.1.4). Catalysed by dihydrolipoyl dehydrogenase: lpdA.
- O-Phospho-L-serine => L-Serine. O-Phospho-L-serine + H2O <=> L-Serine + Orthophosphate (R00582, EC 3.1.3.3). Catalysed by phosphoserine phosphatase: serB (NDN13_13995).
- Pyruvate => Acetyl-CoA. Pyruvate + CoA + NAD+ <=> Acetyl-CoA + CO2 + NADH + H+ (R00209, EC 1.2.1.104). Catalysed by pyruvate dehydrogenase E1 component: aceE (NDN13_13610); dihydrolipoyl dehydrogenase: lpdA.
- 2-Oxoglutarate => Succinyl-CoA. 2-Oxoglutarate + CoA + NAD+ <=> Succinyl-CoA + CO2 + NADH + H+ (R08549, EC 1.2.1.105). Catalysed by dihydrolipoyl dehydrogenase: lpdA; 2-oxoglutarate dehydrogenase E2 component (dihydrolipoamide succinyltransferase): odhB (NDN13_18765).
- L-Serine => Ammonia + Pyruvate. L-Serine <=> Pyruvate + Ammonia (R00220, EC 4.3.1.19). Catalysed by threonine dehydratase: ilvA (NDN13_05595).
- Formaldehyde => Formate. S-(Hydroxymethyl)glutathione + NAD+ <=> S-Formylglutathione + NADH + H+ (R06983, EC 1.1.1.284). Catalysed by S-(hydroxymethyl)glutathione dehydrogenase / alcohol dehydrogenase: NDN13_04980.

[Other genes on the map]
- prpB (NDN13_14920): methylisocitrate lyase [K03417; EC 4.1.3.30]

[Modules complete in this genome]
- Citrate cycle, second carbon oxidation, 2-oxoglutarate => oxaloacetate (M00011)
- Pentose phosphate pathway, non-oxidative phase, fructose-6P => ribose-5P (M00007)
